Lactobacillus rhamnosus LOCK908 (Tjmoutinho/Lactobacillus): Taurine and hypotaurine metabolism
Organism: Lacticaseibacillus rhamnosus
3 reactions and 4 genes.
The model file names no subsystems; reactions are grouped by the subsystem or pathway that their identifiers have in BiGG, VMH, KEGG or MetaCyc, so a group may be only a fragment of its pathway.

reaction | equation | compartment | EC | gene rule | PMID
rxn00225_c: ATP:acetate phosphotransferase | ATP + Acetate <=> ADP + Acetylphosphate | cytosol | 2.7.2.1, 2.7.2.15 | 1318634_._3_._peg_._185 or 1318634_._3_._peg_._2197 | -
rxn00173_c: acetyl-CoA:phosphate acetyltransferase | Phosphate + Acetyl-CoA <=> CoA + Acetylphosphate | cytosol | 2.3.1.8 | 1318634_._3_._peg_._1000 | -
rxn14301_c: L-arginine:taurine amidinotransferase | L-Arginine + Taurine <=> Ornithine + Taurocyamine | cytosol | 2.1.4.1 | 1318634_._3_._peg_._2743 | -

Genes: 1318634_._3_._peg_._185, 1318634_._3_._peg_._2197, 1318634_._3_._peg_._2743, 1318634_._3_._peg_._1000